Chloroalkane and chloroalkene degradation in Lacticaseibacillus casei
Subsystem of Lactobacillus casei strain Z11 (Tjmoutinho/Lactobacillus), a genome-scale metabolic model of Lacticaseibacillus casei. It holds 3 reactions and 3 genes.
The model file names no subsystems; reactions are grouped by the subsystem or pathway that their identifiers have in BiGG, VMH, KEGG or MetaCyc, so a group may be only a fragment of its pathway.

1. trans-3-Chloro-2-propene-1-ol:NAD+ oxidoreductase (rxn14054_c), EC 1.1.1.1
   NAD + trans-3-Chloro-2-propene-1-ol <=> NADH + H+ + 3-Chloroallyl aldehyde  (cytosol)
   Genes: 1582__SBML_DOTNSBML_DOT__peg_._185 or 1582__SBML_DOTNSBML_DOT__peg_._294

2. cis-3-Chloro-2-propene-1-ol:NAD+ oxidoreductase (rxn14089_c), EC 1.1.1.1
   NAD + cis-3-Chloro-2-propene-1-ol <=> NADH + H+ + cis-3-Chloroallyl aldehyde  (cytosol)
   Genes: 1582__SBML_DOTNSBML_DOT__peg_._185 or 1582__SBML_DOTNSBML_DOT__peg_._294

3. dichloromethane chloride-lyase (adding H2O; chloride-hydrolysing; formaldehyde-forming) (rxn00428_c), EC 4.5.1.3
   H2O + Dichloromethane <=> Formaldehyde + 2 H+ + 2 Cl-  (cytosol)
   Genes: 1582__SBML_DOTNSBML_DOT__peg_._2139

Genes: 1582__SBML_DOTNSBML_DOT__peg_._185, 1582__SBML_DOTNSBML_DOT__peg_._294, 1582__SBML_DOTNSBML_DOT__peg_._2139